One subsystem of 46503.2312 (emmamglass/PATHGENN), a genome-scale metabolic model of Parabacteroides merdae: 9 reactions and 15 genes.
The model file names no subsystems; reactions are grouped by the subsystem or pathway that their identifiers have in BiGG, VMH, KEGG or MetaCyc, so a group may be only a fragment of its pathway.
The model names genes by KEGG entries, such as glo:Glov_2578. These are probably homologs, not this organism's own genes.

- Ribose 1-phosphate + 5-FU => 5-Fluorouridine + Phosphate in the cytosol. 5-fluorouridine:phosphate alpha-D-ribosyltransferase (EC 2.4.2.3), encoded by glo:Glov_2578 or pdi:BDI_2117.
- ATP + 5-Fluorouridine <=> 5-Fluorouridine monophosphate + ADP + H+ in the cytosol. ATP:5-fluorouridine 5'-phosphotransferase (EC 2.7.1.48), encoded by parc:CI960_22030.
- 6-Methylmercaptopurine + PRPP <=> 6-Methylthioinosine-5'-monophosphate + PPi + H+ in the cytosol. 6-Methylthiopurine 5'-Monophosphate Ribonucleotide:Diphosphate Phospho-D-Ribosyltransferase (EC 2.4.2.8), encoded by paeu:BN889_05176 or parc:CI960_14595.
- Mercaptopurine + PRPP <=> 6-Thioinosine 5'-monophosphate + PPi + H+ in the cytosol. 6-Thioinosine 5'-Monophosphate:Diphosphate Phospho-D-Ribosyltransferase (EC 2.4.2.8), encoded by paeu:BN889_05176 or parc:CI960_14595.
- H2O + NAD + 6-Thioinosine 5'-monophosphate <=> 6-Thioxanthine 5'-monophosphate + NADH + H+ in the cytosol. 6-thioinosine 5'-monophosphate:NAD+ oxidoreductase (EC 1.1.1.205), encoded by pdi:BDI_2393 or tha:TAM4_493 or pdi:BDI_0090 or ncl:C5F47_08225 or mka:MK1600.
- 6-Thioxanthine 5'-monophosphate + H2O + ATP + L-Glutamine <=> 6-Thioguanosine monophosphate + PPi + AMP + L-Glutamate + 3 H+ in the cytosol. 6-Thioxanthine 5'-Monophosphate:L-Glutamine Amido-Ligase (Amp-Forming) (EC 6.3.5.2), encoded by pdi:BDI_1829 or chv:CHELV3228_0390 or pdi:BDI_1828.
- Thioguanine + PRPP <=> 6-Thioguanosine monophosphate + PPi + H+ in the cytosol. 6-Thioguanosine Monophosphate:Diphosphate Phospho-D-Ribosyltransferase (EC 2.4.2.8), encoded by paeu:BN889_05176 or parc:CI960_14595.
- 5'-Deoxy-5-fluorocytidine + H2O + H+ <=> Doxifluridine + NH3 in the cytosol. 5'-deoxy-5-fluorocytidine aminohydrolase (EC 3.5.4.5), encoded by parc:CI960_16920.
- SN-38G + H2O <=> SN-38 + beta-D-Glucuronic acid in the cytosol. SN38 glucuronide glucuronosohydrolase (EC 3.2.1.31), encoded by bis:DXK01_019560.

Genes: glo:Glov_2578, pdi:BDI_2117, paeu:BN889_05176, parc:CI960_14595, pdi:BDI_1829, chv:CHELV3228_0390, pdi:BDI_1828, pdi:BDI_2393, tha:TAM4_493, pdi:BDI_0090, ncl:C5F47_08225, mka:MK1600, parc:CI960_16920, bis:DXK01_019560, parc:CI960_22030

Subsystem: Drug metabolism - other enzymes